Primary bile acid biosynthesis in Limosilactobacillus ingluviei
Subsystem of Lactobacillus ingluviei strain DSM 14792 (Tjmoutinho/Lactobacillus), a genome-scale metabolic model of Limosilactobacillus ingluviei. It holds 8 reactions and 5 genes.
The model file names no subsystems; reactions are grouped by the subsystem or pathway that their identifiers have in BiGG, VMH, KEGG or MetaCyc, so a group may be only a fragment of its pathway.

reaction | equation | compartment | EC | gene rule | PMID
chenodeoxycholoyltaurine amidohydrolase | H2O + Taurochenodeoxycholate <=> Taurine + Chenodiol | cytosol | 3.5.1.24, 3.5.1.74 | 148604_._4_._peg_._1752 or 148604_._4_._peg_._799 | -
Taurocholate amidohydrolase | H2O + Taurocholate <=> Taurine + Cholate | cytosol | 3.5.1.24 | 148604_._4_._peg_._1752 or 148604_._4_._peg_._799 | -
Glycocholate amidohydrolase | H2O + Glycocholate <=> Glycine + Cholate | cytosol | 3.5.1.24 | 148604_._4_._peg_._1752 or 148604_._4_._peg_._799 | -
Glycochenodeoxycholate amidohydrolase | H2O + Glycochenodeoxycholate <=> Glycine + Chenodiol | cytosol | 3.5.1.24 | 148604_._4_._peg_._1752 or 148604_._4_._peg_._799 | -
3alpha,7alpha,12alpha-trihydroxy-5beta-cholanoyl-CoA:propanoyl-CoA C-acyltransferase | Propionyl-CoA + Choloyl-CoA <=> CoA + 3alpha,7alpha,12alpha-Trihydroxy-5beta-24-oxocholestanoyl-CoA | cytosol | 2.3.1.176 | 148604_._4_._peg_._1855 or 148604_._4_._peg_._534 | -
3alpha,7alpha,12alpha,24-tetrahydroxy-5beta-cholestanoyl-CoA:NAD+ oxidoreductase | NAD + 3alpha,7alpha,12alpha,24-Tetrahydroxy-5beta-cholestanoyl-CoA <=> NADH + H+ + 3alpha,7alpha,12alpha-Trihydroxy-5beta-24-oxocholestanoyl-CoA | cytosol | 1.1.1.35 | 148604_._4_._peg_._165 | -
3alpha,7alpha,24-trihydroxy-5beta-cholestanoyl-CoA:NAD+ oxidoreductase | NAD + 3alpha,7alpha,24-Trihydroxy-5beta-cholestanoyl-CoA <=> NADH + H+ + 3alpha,7alpha-Dihydroxy-5beta-24-oxocholestanoyl-CoA | cytosol | 1.1.1.35 | 148604_._4_._peg_._165 | -
Propanoyl-CoA:acetyl-CoA C-acyltransferase | Propionyl-CoA + Chenodeoxycholoyl-CoA <=> CoA + 3alpha,7alpha-Dihydroxy-5beta-24-oxocholestanoyl-CoA | cytosol | 2.3.1.176 | 148604_._4_._peg_._1855 or 148604_._4_._peg_._534 | -